Cellulosilyticum lentocellum DSM 5427 (cgj-tang/MAMBO_MCMC_run): Transport, extracellular
Organism: Cellulosilyticum lentocellum DSM 5427
75 reactions and 52 genes.
The model file names no subsystems; reactions are grouped by the subsystem or pathway that their identifiers have in BiGG, VMH, KEGG or MetaCyc, so a group may be only a fragment of its pathway.

1. 1,2 diacylglycerol transport (extracellular to cytoplasm, n-C18:0)
   1,2-Diacyl-sn-glycerol (dioctadecanoyl, n-C18:0) [extracellular] -> 1,2-Diacyl-sn-glycerol (dioctadecanoyl, n-C18:0) [cytosol]

2. 4-Hydroxybenzoate transport via proton symport
   4-hydroxybenzoate [extracellular] + H+ [extracellular] <-> 4-hydroxybenzoate [cytosol] + H+ [cytosol]

3. acetaldehyde reversible transport
   acetaldehyde [extracellular] <-> acetaldehyde [cytosol]

4. acetate transporter
   acetate [extracellular] <-> acetate [cytosol]

5. L-alanyl-L-aspartate transport via ABC system
   L-alanyl-L-aspartate [extracellular] + ATP [cytosol] + H2O [cytosol] -> ADP [cytosol] + L-alanyl-L-aspartate [cytosol] + H+ [cytosol] + phosphate [cytosol]
   Genes: g.2732.peg.3940 or g.2732.peg.3909 or g.2732.peg.1976 or g.2732.peg.3306 or g.2732.peg.1499 or g.2732.peg.3007 or g.2732.peg.1100 or g.2732.peg.3245 or g.2732.peg.3278 or g.2732.peg.3629 or g.2732.peg.1330

6. L-alanyl-L-glutamine transport via ABC system
   L-alanyl-L-glutamine [extracellular] + ATP [cytosol] + H2O [cytosol] -> ADP [cytosol] + L-alanyl-L-glutamine [cytosol] + H+ [cytosol] + phosphate [cytosol]
   Genes: g.2732.peg.3940 or g.2732.peg.3909 or g.2732.peg.1976 or g.2732.peg.3306 or g.2732.peg.1499 or g.2732.peg.3245 or g.2732.peg.1100 or g.2732.peg.3007 or g.2732.peg.3278 or g.2732.peg.3629 or g.2732.peg.1330

7. L-alanyl-L-glutamate transport via ABC system
   L-alanyl-L-glutamate [extracellular] + ATP [cytosol] + H2O [cytosol] -> ADP [cytosol] + L-alanyl-L-glutamate [cytosol] + H+ [cytosol] + phosphate [cytosol]
   Genes: g.2732.peg.3909 or g.2732.peg.1976 or g.2732.peg.3940 or g.2732.peg.3306 or g.2732.peg.1499 or g.2732.peg.1100 or g.2732.peg.3007 or g.2732.peg.3245 or g.2732.peg.3278 or g.2732.peg.3629 or g.2732.peg.1330

8. L-alanylglycine transport via ABC system
   L-alanylglycine [extracellular] + ATP [cytosol] + H2O [cytosol] -> ADP [cytosol] + L-alanylglycine [cytosol] + H+ [cytosol] + phosphate [cytosol]
   Genes: g.2732.peg.3909 or g.2732.peg.1976 or g.2732.peg.3940 or g.2732.peg.3306 or g.2732.peg.1499 or g.2732.peg.1100 or g.2732.peg.3007 or g.2732.peg.3245 or g.2732.peg.3278 or g.2732.peg.3629 or g.2732.peg.1330

9. L-alanyl-L-histidine transport via ABC system
   L-alanyl-L-histidine [extracellular] + ATP [cytosol] + H2O [cytosol] -> ADP [cytosol] + L-alanyl-L-histidine [cytosol] + H+ [cytosol] + phosphate [cytosol]
   Genes: g.2732.peg.3909 or g.2732.peg.1976 or g.2732.peg.3940 or g.2732.peg.3306 or g.2732.peg.1499 or g.2732.peg.1100 or g.2732.peg.3007 or g.2732.peg.3245 or g.2732.peg.3278 or g.2732.peg.3629 or g.2732.peg.1330

10. L-alanyl-L-leucine transport via ABC system
   L-alanyl-L-leucine [extracellular] + ATP [cytosol] + H2O [cytosol] -> ADP [cytosol] + L-alanyl-L-leucine [cytosol] + H+ [cytosol] + phosphate [cytosol]
   Genes: g.2732.peg.3940 or g.2732.peg.1976 or g.2732.peg.3909 or g.2732.peg.1499 or g.2732.peg.3306 or g.2732.peg.3245 or g.2732.peg.1100 or g.2732.peg.3007 or g.2732.peg.3278 or g.2732.peg.3629 or g.2732.peg.1330

11. L-alanyl-L-threonine transport via ABC system
   L-alanyl-L-threonine [extracellular] + ATP [cytosol] + H2O [cytosol] -> ADP [cytosol] + L-alanyl-L-threonine [cytosol] + H+ [cytosol] + phosphate [cytosol]
   Genes: g.2732.peg.3940 or g.2732.peg.3909 or g.2732.peg.1976 or g.2732.peg.1499 or g.2732.peg.3306 or g.2732.peg.3007 or g.2732.peg.1100 or g.2732.peg.3245 or g.2732.peg.3278 or g.2732.peg.1330 or g.2732.peg.3629

12. L-alanine reversible transport via proton symport
   L-alanine [extracellular] + H+ [extracellular] <-> L-alanine [cytosol] + H+ [cytosol]

13. arsenite transport via diffusion
   arsenite [extracellular] <-> arsenite [cytosol]
   Genes: g.2732.peg.3290 or g.2732.peg.3878

14. Biotin transport via ABC system
   ATP [cytosol] + Biotin [extracellular] + H2O [cytosol] -> ADP [cytosol] + Biotin [cytosol] + H+ [cytosol] + phosphate [cytosol]
   Genes: g.2732.peg.41

15. butanesulfonate transport via ABC system
   ATP [cytosol] + butanesulfonate [extracellular] + H2O [cytosol] -> ADP [cytosol] + butanesulfonate [cytosol] + H+ [cytosol] + phosphate [cytosol]
   Genes: g.2732.peg.1207 and g.2732.peg.2379 and g.2732.peg.2540

16. Lysine/Cadaverine antiporter
   1,5-Diaminopentane [cytosol] + H+ [extracellular] + L-lysinium(1+) [extracellular] <-> 1,5-Diaminopentane [extracellular] + H+ [cytosol] + L-lysinium(1+) [cytosol]
   Genes: g.2732.peg.1682

17. Calcium transport via proton antiport, irreversible
   calcium(2+) [extracellular] + H+ [cytosol] -> calcium(2+) [cytosol] + H+ [extracellular]
   Genes: Unknown

18. Cob(1)alamin transport via ABC system, EC 3.6.3.33
   ATP [cytosol] + Cob(I)alamin [extracellular] + H2O [cytosol] -> ADP [cytosol] + Cob(I)alamin [cytosol] + H+ [cytosol] + phosphate [cytosol]
   Genes: Unknown and (g.2732.peg.1167 or g.2732.peg.962) and (g.2732.peg.371 or g.2732.peg.1747) and (g.2732.peg.873 or g.2732.peg.1077)

19. L-cysteinylglycine transport via ABC system
   ATP [cytosol] + L-cysteinylglycine [extracellular] + H2O [cytosol] -> ADP [cytosol] + L-cysteinylglycine [cytosol] + H+ [cytosol] + phosphate [cytosol]
   Genes: g.2732.peg.1976 or g.2732.peg.3909 or g.2732.peg.3940 or g.2732.peg.3306 or g.2732.peg.1499 or g.2732.peg.3007 or g.2732.peg.1100 or g.2732.peg.3245 or g.2732.peg.3278 or g.2732.peg.1330 or g.2732.peg.3629

20. CO2 transporter via diffusion
   CO2 [extracellular] <-> CO2 [cytosol]
   Genes: Unknown

21. L-cysteine reversible transport via proton symport
   L-cysteine [extracellular] + H+ [extracellular] <-> L-cysteine [cytosol] + H+ [cytosol]

22. Cobalt transport via ABC system
   ATP [cytosol] + Co2+ [extracellular] + H2O [cytosol] -> ADP [cytosol] + Co2+ [cytosol] + H+ [cytosol] + phosphate [cytosol]

23. M-diaminopimelic acid ABC transport
   meso-2,6-Diaminoheptanedioate [extracellular] + ATP [cytosol] + H2O [cytosol] -> meso-2,6-Diaminoheptanedioate [cytosol] + ADP [cytosol] + H+ [cytosol] + phosphate [cytosol]
   Genes: Unknown

24. deoxycytidine transport in via proton symport reversible
   Deoxycytidine [extracellular] + H+ [extracellular] <-> Deoxycytidine [cytosol] + H+ [cytosol]

25. Deoxyribose transport via ABC system
   ATP [cytosol] + 2-deoxy-D-ribose [extracellular] + H2O [cytosol] -> ADP [cytosol] + 2-deoxy-D-ribose [cytosol] + H+ [cytosol] + phosphate [cytosol]
   Genes: g.2732.peg.2205 and (g.2732.peg.2938 or g.2732.peg.2770 or g.2732.peg.1766 or g.2732.peg.2023) and Unknown and Unknown

26. D-lactate transport via proton symport
   H+ [extracellular] + (R)-lactate [extracellular] <-> H+ [cytosol] + (R)-lactate [cytosol]

27. Ethanolamine transport in via proton symport
   etha [extracellular] + H+ [extracellular] -> etha [cytosol] + H+ [cytosol]
   Genes: g.2732.peg.3440 or g.2732.peg.2224

28. ethanesulfonate transport via ABC system
   ATP [cytosol] + ethanesulfonate [extracellular] + H2O [cytosol] -> ADP [cytosol] + ethanesulfonate [cytosol] + H+ [cytosol] + phosphate [cytosol]
   Genes: g.2732.peg.2540 and g.2732.peg.1207 and g.2732.peg.2379

29. ethanol reversible transport, EC 2.8.2.4
   ethanol [extracellular] <-> ethanol [cytosol]

30. formate transport in via proton symport
   Formate [extracellular] + H+ [extracellular] <-> Formate [cytosol] + H+ [cytosol]
   Genes: g.2732.peg.2697

31. Glycoaldehydye reversible transport
   glycolaldehyde [extracellular] <-> glycolaldehyde [cytosol]

32. L-glutamine reversible transport via proton symport
   L-glutamine [extracellular] + H+ [extracellular] <-> L-glutamine [cytosol] + H+ [cytosol]

33. Glycyl-L-asparagine transport via ABC system
   ATP [cytosol] + Glycyl-L-asparagine [extracellular] + H2O [cytosol] -> ADP [cytosol] + Glycyl-L-asparagine [cytosol] + H+ [cytosol] + phosphate [cytosol]
   Genes: g.2732.peg.3940 or g.2732.peg.1976 or g.2732.peg.3909 or g.2732.peg.3306 or g.2732.peg.1499 or g.2732.peg.3007 or g.2732.peg.1100 or g.2732.peg.3245 or g.2732.peg.3278 or g.2732.peg.3629 or g.2732.peg.1330

34. Glycyl-L-aspartate transport via ABC system
   ATP [cytosol] + Glycyl-L-aspartate [extracellular] + H2O [cytosol] -> ADP [cytosol] + Glycyl-L-aspartate [cytosol] + H+ [cytosol] + phosphate [cytosol]
   Genes: g.2732.peg.3940 or g.2732.peg.3909 or g.2732.peg.1976 or g.2732.peg.1499 or g.2732.peg.3306 or g.2732.peg.3245 or g.2732.peg.1100 or g.2732.peg.3007 or g.2732.peg.3278 or g.2732.peg.3629 or g.2732.peg.1330

35. glycerol transport via channel, EC 1.1.3.15
   Glycerol [cytosol] <-> Glycerol [extracellular]

36. Glycyl-L-glutamine transport via ABC system
   ATP [cytosol] + Glycyl-L-glutamine [extracellular] + H2O [cytosol] -> ADP [cytosol] + Glycyl-L-glutamine [cytosol] + H+ [cytosol] + phosphate [cytosol]
   Genes: g.2732.peg.3940 or g.2732.peg.3909 or g.2732.peg.1976 or g.2732.peg.3306 or g.2732.peg.1499 or g.2732.peg.3007 or g.2732.peg.1100 or g.2732.peg.3245 or g.2732.peg.3278 or g.2732.peg.3629 or g.2732.peg.1330

37. Glycyl-L-glutamate transport via ABC system
   ATP [cytosol] + Glycyl-L-glutamate [extracellular] + H2O [cytosol] -> ADP [cytosol] + Glycyl-L-glutamate [cytosol] + H+ [cytosol] + phosphate [cytosol]
   Genes: g.2732.peg.1976 or g.2732.peg.3909 or g.2732.peg.3940 or g.2732.peg.3306 or g.2732.peg.1499 or g.2732.peg.1100 or g.2732.peg.3007 or g.2732.peg.3245 or g.2732.peg.3278 or g.2732.peg.1330 or g.2732.peg.3629

38. transport of Glycylleucine by the apical PEPT1 amino acid transporters across the brush border cells of the enterocytes of the intestine and renal cells
   Glycylleucine [extracellular] + H+ [extracellular] -> Glycylleucine [cytosol] + H+ [cytosol]
   Genes: g.2732.peg.3909 or g.2732.peg.1976 or g.2732.peg.3940 or g.2732.peg.3306 or g.2732.peg.1499 or g.2732.peg.3245 or g.2732.peg.3007 or g.2732.peg.1100 or g.2732.peg.3278 or g.2732.peg.3629 or g.2732.peg.1330

39. hydrolysis of Glycylleucine in the small intestine for cellular uptake, EC 3.4.11.2
   Glycylleucine + H2O <-> Glycine + L-leucine  (cytosol)
   Genes: g.2732.peg.3138 or g.2732.peg.874 or g.2732.peg.1985 or g.2732.peg.3679 or g.2732.peg.207

40. hydrolysis of Prolylglycine in the small intestine for cellular uptake, EC 3.4.13.18
   Glycylproline + H2O <-> Glycine + L-proline  (cytosol)
   Genes: g.2732.peg.874 or g.2732.peg.3138 or g.2732.peg.1985 or g.2732.peg.3679 or g.2732.peg.207

41. glycine reversible transport via proton symport
   Glycine [extracellular] + H+ [extracellular] <-> Glycine [cytosol] + H+ [cytosol]

42. proline transporter
   Sodium [extracellular] + L-proline [extracellular] <-> Sodium [cytosol] + L-proline [cytosol]
   Genes: g.2732.peg.155

43. Glycyl-L-methionine transport via ABC system
   ATP [cytosol] + Glycyl-L-methionine [extracellular] + H2O [cytosol] -> ADP [cytosol] + Glycyl-L-methionine [cytosol] + H+ [cytosol] + phosphate [cytosol]
   Genes: g.2732.peg.3909 or g.2732.peg.1976 or g.2732.peg.3940 or g.2732.peg.3306 or g.2732.peg.1499 or g.2732.peg.3007 or g.2732.peg.1100 or g.2732.peg.3245 or g.2732.peg.3278 or g.2732.peg.3629 or g.2732.peg.1330

44. Glycyl-L-phenylalanine transport via ABC system
   ATP [cytosol] + Glycylphenylalanine [extracellular] + H2O [cytosol] -> ADP [cytosol] + Glycylphenylalanine [cytosol] + H+ [cytosol] + phosphate [cytosol]
   Genes: g.2732.peg.1976 or g.2732.peg.3909 or g.2732.peg.3940 or g.2732.peg.1499 or g.2732.peg.3306 or g.2732.peg.1100 or g.2732.peg.3007 or g.2732.peg.3245 or g.2732.peg.3278 or g.2732.peg.1330 or g.2732.peg.3629

45. Glycyl-L-proline transport via ABC system
   ATP [cytosol] + Glycylproline [extracellular] + H2O [cytosol] -> ADP [cytosol] + Glycylproline [cytosol] + H+ [cytosol] + phosphate [cytosol]
   Genes: g.2732.peg.3940 or g.2732.peg.3909 or g.2732.peg.1976 or g.2732.peg.3306 or g.2732.peg.1499 or g.2732.peg.1100 or g.2732.peg.3007 or g.2732.peg.3245 or g.2732.peg.3278 or g.2732.peg.3629 or g.2732.peg.1330

46. glutathione transport
   Reduced glutathione [extracellular] -> Reduced glutathione [cytosol]

47. guanine transport in via proton symport
   Guanine [extracellular] + H+ [extracellular] -> Guanine [cytosol] + H+ [cytosol]

48. H2O transport via diffusion
   H2O [extracellular] <-> H2O [cytosol]
   Genes: Unknown

49. h2s transport (diffusion)
   Hydrogen sulfide [extracellular] <-> Hydrogen sulfide [cytosol]

50. Mercury (Hg+2) ABC transporter
   ATP [cytosol] + H2O [cytosol] + Hg2+ [cytosol] -> ADP [cytosol] + H+ [cytosol] + Hg2+ [extracellular] + phosphate [cytosol]
   Genes: g.2732.peg.1639

51. Hypoxanthine transport
   Hypoxanthine [extracellular] <-> Hypoxanthine [cytosol]
   Genes: g.2732.peg.3212 or g.2732.peg.293

52. isethionate transport via ABC system
   ATP [cytosol] + H2O [cytosol] + Isethionic acid [extracellular] -> ADP [cytosol] + H+ [cytosol] + Isethionic acid [cytosol] + phosphate [cytosol]
   Genes: g.2732.peg.1207 and g.2732.peg.2379 and g.2732.peg.2540

53. L-lactate reversible transport via proton symport
   H+ [extracellular] + (S)-lactate [extracellular] <-> H+ [cytosol] + (S)-lactate [cytosol]

54. Melibiose transport in via symport, reversible
   H+ [extracellular] + Melibiose [extracellular] <-> H+ [cytosol] + Melibiose [cytosol]
   Genes: g.2732.peg.2372

55. L-methionyl-L-alanine transport via ABC system
   ATP [cytosol] + H2O [cytosol] + L-methionyl-L-alanine [extracellular] -> ADP [cytosol] + H+ [cytosol] + L-methionyl-L-alanine [cytosol] + phosphate [cytosol]
   Genes: g.2732.peg.3909 or g.2732.peg.1976 or g.2732.peg.3940 or g.2732.peg.1499 or g.2732.peg.3306 or g.2732.peg.3245 or g.2732.peg.3007 or g.2732.peg.1100 or g.2732.peg.3278 or g.2732.peg.1330 or g.2732.peg.3629

56. L-methionine reversible transport via proton symport
   H+ [extracellular] + L-methionine [extracellular] <-> H+ [cytosol] + L-methionine [cytosol]

57. Menaquinone secretion/ uptake (menaquinone 8)
   Menaquinone 8 [cytosol] <-> Menaquinone 8 [extracellular]

58. Nicotinic acid transport by proton symport reversible
   H+ [cytosol] + Nicotinate [cytosol] <-> H+ [extracellular] + Nicotinate [extracellular]

59. sodium proton antiporter (H:NA is 1:1)
   H+ [extracellular] + Sodium [cytosol] <-> H+ [cytosol] + Sodium [extracellular]
   Genes: g.2732.peg.1698 or (g.2732.peg.1698 and Unknown)

60. NH4tb, EC 3.2.1.18
   Ammonium [extracellular] <-> Ammonium [cytosol]
   Genes: g.2732.peg.1368 or g.2732.peg.2916 or g.2732.peg.3343

61. NMN permease
   NMN [extracellular] -> NMN [cytosol]
   Genes: g.2732.peg.686

62. o2 transport (diffusion), EC 3.1.3.5
   O2 [extracellular] <-> O2 [cytosol]
   Genes: Unknown

63. Lead (Pb+2) ABC transporter
   ATP [cytosol] + H2O [cytosol] + Lead [cytosol] -> ADP [cytosol] + H+ [cytosol] + Lead [extracellular] + phosphate [cytosol]
   Genes: g.2732.peg.1639

64. Pyridoxamine transport via ECF transporter
   ATP [cytosol] + H2O [cytosol] + Pyridoxamine [extracellular] -> ADP [cytosol] + H+ [cytosol] + phosphate [cytosol] + Pyridoxamine [cytosol]

65. Pyridoxine transport via ECF transporter
   ATP [cytosol] + H2O [cytosol] + Pyridoxine [extracellular] -> ADP [cytosol] + H+ [cytosol] + phosphate [cytosol] + Pyridoxine [cytosol]

66. Pyridoxal transport via ECF transporter
   ATP [cytosol] + H2O [cytosol] + Pyridoxal [extracellular] -> ADP [cytosol] + H+ [cytosol] + phosphate [cytosol] + Pyridoxal [cytosol]

67. pyruvate reversible transport via proton symport
   H+ [extracellular] + pyruvate [extracellular] <-> H+ [cytosol] + pyruvate [cytosol]

68. Ubiquinone-8 uptake via ABC transporter
   ATP [cytosol] + H2O [cytosol] + Ubiquinone-8 [extracellular] -> ADP [cytosol] + H+ [cytosol] + phosphate [cytosol] + Ubiquinone-8 [cytosol]

69. D-ribose transport out via ABC system
   ATP [cytosol] + H2O [cytosol] + D-ribose [cytosol] -> ADP [cytosol] + H+ [cytosol] + phosphate [cytosol] + D-ribose [extracellular]
   Genes: Unknown and (g.2732.peg.1766 or g.2732.peg.2023 or g.2732.peg.2770 or g.2732.peg.2938) and Unknown and g.2732.peg.2205

70. riboflavin transport in via proton symport reversible
   H+ [extracellular] + Riboflavin [extracellular] <-> H+ [cytosol] + Riboflavin [cytosol]
   Genes: g.2732.peg.201

71. Siroheme transport via ABC system
   ATP [cytosol] + H2O [cytosol] + Siroheme [extracellular] -> ADP [cytosol] + H+ [cytosol] + phosphate [cytosol] + Siroheme [cytosol]

72. sulfoacetate transport via ABC system
   ATP [cytosol] + H2O [cytosol] + sulfoacetate [extracellular] -> ADP [cytosol] + H+ [cytosol] + phosphate [cytosol] + sulfoacetate [cytosol]
   Genes: g.2732.peg.2540 and g.2732.peg.2379 and g.2732.peg.1207

73. Thiamine transport in via proton  antiport
   H+ [cytosol] + Thiamin [extracellular] <-> H+ [extracellular] + Thiamin [cytosol]
   Genes: Unknown

74. Major Facilitator(MFS) TCDB:2.A.18.6.3
   L-glutamate(1-) [extracellular] + Sodium [extracellular] -> L-glutamate(1-) [cytosol] + Sodium [cytosol]
   Genes: g.2732.peg.1205 or g.2732.peg.1113 or g.2732.peg.2949

75. Major Facilitator(MFS) TCDB:2.A.1.14.6
   Chloride [extracellular] <-> Chloride [cytosol]
   Genes: Unknown

Genes: g.2732.peg.3940, g.2732.peg.3909, g.2732.peg.1976, g.2732.peg.3306, g.2732.peg.1499, g.2732.peg.3007, g.2732.peg.1100, g.2732.peg.3245, g.2732.peg.3278, g.2732.peg.3629, g.2732.peg.1330, g.2732.peg.3290, g.2732.peg.3878, g.2732.peg.41, g.2732.peg.1207, g.2732.peg.2379, g.2732.peg.2540, g.2732.peg.1682, Unknown, g.2732.peg.1167, g.2732.peg.962, g.2732.peg.371, g.2732.peg.1747, g.2732.peg.873, g.2732.peg.1077, g.2732.peg.2205, g.2732.peg.2938, g.2732.peg.2770, g.2732.peg.1766, g.2732.peg.2023, g.2732.peg.3440, g.2732.peg.2224, g.2732.peg.2697, g.2732.peg.3138, g.2732.peg.874, g.2732.peg.1985, g.2732.peg.3679, g.2732.peg.207, g.2732.peg.1639, g.2732.peg.3212, g.2732.peg.293, g.2732.peg.2372, g.2732.peg.1698, g.2732.peg.1368, g.2732.peg.2916, g.2732.peg.3343, g.2732.peg.686, g.2732.peg.155, g.2732.peg.201, g.2732.peg.1205, g.2732.peg.1113, g.2732.peg.2949